1235829.3 (emmamglass/PATHGENN), a genome-scale metabolic model of Streptococcus pyogenes A20: subsystems with one or two reactions
The model file names no subsystems; reactions are grouped by the subsystem or pathway that their identifiers have in BiGG, VMH, KEGG or MetaCyc, so a group may be only a fragment of its pathway.
Gene identifiers with a prefix, such as msub:BK009_05120, appear to be sequence matches in KEGG and can belong to other species.

N-Glycan biosynthesis
- GDP-mannose + Dolichyl phosphate + H+ ⇌ Dolichyl phosphate D-mannose + GDP in the cytosol. GDPmannose:dolichyl-phosphate O-beta-D-mannosyltransferase (EC 2.4.1.83), encoded by msub:BK009_05120 or sol:Ssol_0974 or asul:DFR86_08070 or psf:PSE_3520.

Citrate cycle (TCA cycle)
- Succinate + Q ⇌ Fumarate + QH2 in the cytosol. Complex_II (EC 1.3.5.1), encoded by lpd:AYR62_15150 or kin:AB182_14430.

Caprolactam degradation
- 2-Oxepanone + H2O → 6-Hydroxyhexanoate + H+ in the cytosol. epsilon-Caprolactone lactonohydrolase (EC 3.1.1.-, 3.1.1.17), encoded by lmoi:VV02_08280 or sequ:Q426_07040 or spz:M5005_Spy1069.

citrate lyase activation
- Dephospho-CoA + ATP ⇌ 2'-(5''-triphosphoribosyl)-3'-dephospho-CoA + Adenine in the cytosol. Atp:3'-Dephospho-Coa 5-Triphosphoribosyltransferase (EC 2.4.2.52, 2.7.8.25), encoded by auh:AWM75_07060 or lpse:FGL85_07390 or spy:SPy_1178.

Arachidonic acid metabolism
- 2 GSH + 15(S)-HPETE → Oxidized glutathione + 15(S)-HETE + H2O in the cytosol. Glutathione: 15-HPETE oxidoreductase (EC 1.11.1.9), encoded by hdn:Hden_1961 or spy:SPy_0605.
- 5(S)-HPETE + 2 GSH → 5-HETE + H2O + Oxidized glutathione in the cytosol. Glutathione: 5-HPETE oxidoreductase (EC 1.11.1.9), encoded by hdn:Hden_1961 or spy:SPy_0605.

Taurine and hypotaurine metabolism
- Phosphate + Acetyl-CoA ⇌ Acetylphosphate + CoA in the cytosol. Acetyl-Coa:Phosphate Acetyltransferase (EC 2.3.1.8), encoded by spy:SPy_1128.
- Acetate + ATP ⇌ ADP + Acetylphosphate in the cytosol. Acetate Kinase (Ec:2.7.2.1) (EC 2.7.2.15), encoded by achr:C2U31_11105 or spy:SPy_0109.

Styrene degradation
- 3-Vinylcatechol + O2 → 2-Hydroxy-6-oxoocta-2,4,7-trienoate + H+ in the cytosol. rxn03704 (EC 1.13.11.2), encoded by spy:SPy_2103 or too:C7K38_03785.
- Acrylamide + H2O → Acrylate + NH3 in the cytosol. Acrylamidase (EC 3.5.1.4), encoded by vei:Veis_0353 or lagg:B0E33_10030 or spy:SPy_0902.

glycerol degradation V
- Phosphoenolpyruvate + Glycerone → Glycerone-phosphate + Pyruvate in the cytosol. Phosphoenolpyruvate:glycerone phosphotransferase (EC 2.7.1.121), encoded by mpro:BJP34_00205 or oan:Oant_4071 or seq:SZO_05670 or cai:Caci_1098.

Carbon fixation in photosynthetic organisms
- D-fructose-6-phosphate + Glyceraldehyde3-phosphate ⇌ D-Xylulose5-phosphate + D-Erythrose4-phosphate in the cytosol. Transketolase, Putative (EC 2.2.1.1), encoded by spy:SPy_1676 or apv:Apar_0129.
- D-Erythrose4-phosphate + Glycerone-phosphate ⇌ Sedoheptulose 1,7-bisphosphate in the cytosol. Sedoheptulose 1,7-Bisphosphate D-Glyceraldehyde-3-Phosphate-Lyase (EC 4.1.2.-, 4.1.2.13), encoded by spy:SPy_1889.

Biotin metabolism
- BIOT + ATP → Biotinyl-5-AMP + PPi in the cytosol. Biotin:CoA ligase (AMP-forming) (EC 6.2.1.11, 6.3.4.10, 6.3.4.11), encoded by spy:SPy_1362.
- Apo-[carboxylase] + Biotinyl-5-AMP ⇌ AMP + 2 H+ + Holo-[carboxylase] in the cytosol. Biotinyl-5'-AMP:apo-[carboxylase] ligase (AMP-forming) (EC 6.3.4.10, 6.3.4.11, 6.3.4.15), encoded by spy:SPy_1362.

Phenylpropanoid biosynthesis
- 5-Hydroxyferuloyl-CoA + S-Adenosyl-L-methionine ⇌ Sinapoyl-CoA + S-Adenosyl-homocysteine + H+ in the cytosol. S-Adenosyl-L-Methionine:Caffeoyl-Coa 3-O-Methyltransferase (EC 2.1.1.104), encoded by bsto:C0V70_03435.
- beta-D-Glucosyl-2-coumarinate + H2O ⇌ 2-Coumarinate + beta-D-Glucose in the cytosol. Beta-D-Glucosyl-2-Coumarinate Glucohydrolase (EC 3.2.1.21), encoded by spy:SPy_1599 or noa:BKM31_32915.

pyruvate fermentation to acetate and lactate I
- NAD + CoA + Pyruvate ⇌ NADH + CO2 + Acetyl-CoA in the cytosol. Pyruvate Dehydrogenase (EC 1.2.1.-, 1.2.1.M10, 1.2.4.1), encoded by spy:SPy_1026 or spy:SPy_1029 or spy:SPy_1031 or spz:M5005_Spy0752.

Glycosphingolipid biosynthesis - ganglio series
- GM2 + H2O ⇌ GM3 + N-Acetyl-beta-D-galactosamine in the cytosol. N-Acetyl-D-galactosaminyl-(N-acetylneuraminyl)-D-galactosyl-D- glucosylceramide N-acetylhexosaminohydrolase (EC 3.2.1.52), encoded by fbe:FF125_09250 or stv:V470_10735.

Aminoacyl-tRNA biosynthesis
- Glu-tRNA(Gln) + H2O + ATP + L-Glutamine ⇌ Gln-tRNA(Gln) + ADP + Phosphate + L-Glutamate + H+ in the cytosol. Glu-Trna(Gln):L-Glutamine Amido-Ligase(Adp-Forming) (EC 6.3.5.7), encoded by spz:M5005_Spy1507 or spy:SPy_1772 or spy:SPy_1770.
- Asn-tRNA(Asn) + ADP + Phosphate + L-Glutamate + 2 H+ ⇌ Asp-tRNA(Asn) + H2O + ATP + L-Glutamine in the cytosol. Asp-tRNA(Asn):L-glutamine amido-ligase (ADP-forming) (EC 6.3.5.6), encoded by spz:M5005_Spy1507 or spy:SPy_1772 or spy:SPy_1770.

superpathway of cytosolic glycolysis (plants), pyruvate dehydrogenase and TCA cycle
- NAD + CoA + 2-Oxoglutarate ⇌ Succinyl-CoA + NADH + CO2 in the cytosol. 2-Oxoglutarate dehydrogenase complex (EC 1.2.1.M9, 1.2.4.2, 1.8.1.4), encoded by spy:SPy_1031.

Naphthalene degradation
- (2-Naphthyl)methanol + NAD ⇌ 2-Naphthaldehyde + NADH + H+ in the cytosol. Alcohol:Nad+ Oxidoreductase (EC 1.1.1.1), encoded by spz:M5005_Spy0039 or std:SPPN_10495 or spy:SPy_0044.
- 1-Naphthalenemethanol + NAD ⇌ 1-Naphthaldehyde + NADH + H+ in the cytosol. 1-Hydroxymethylnaphthalene:Nad+ Oxidoreductase (EC 1.1.1.1), encoded by spz:M5005_Spy0039 or std:SPPN_10495 or spy:SPy_0044.

beta-Alanine metabolism
- 3-Hydroxypropanoyl-CoA ⇌ Acrylyl-CoA + H2O in the cytosol. 3-Hydroxypropionyl-CoA hydro-lyase (EC 4.2.1.116, 4.2.1.17), encoded by dex:HWD60_13890.

unsaturated, even numbered fatty acid beta-oxidation
- 3-Hydroxybutanoyl-CoA ⇌ H2O + Crotonyl-CoA in the cytosol. Atech2 (EC 4.2.1.119, 4.2.1.17, 4.2.1.55), encoded by dex:HWD60_13890.

molybdenum cofactor biosynthesis
- Molybdate + 5'-O-{[({[(5aR,8R,9aR)-2-amino-4-oxo-6-sulfanyl-7-sulfido-3,5,5a,8,9a,10-hexahydro-4H-pyrano[3,2-g]pteridin-8-yl]methoxy}phosphinato)oxy]phosphinato}adenosine + H+ ⇌ Mo-molybdopterin + H2O + AMP in the cytosol. Adenylyl-Molybdopterin:Molybdate Molybdate Transferase (Amp-Forming) (EC 2.10.1.1), encoded by aai:AARI_04680 or iva:Isova_2221.

trehalose degradation I (low osmolarity)
- H2O + Trehalose 6-phosphate ⇌ beta-D-Glucose + beta-D-Glucose 6-phosphate in the cytosol. R06113 (EC 3.2.1.122, 3.2.1.93), encoded by spy:SPy_2096.

Ascorbate and aldarate metabolism
- L-Ascorbate + Protein N-pros-phosphohistidine ⇌ L-Ascorbate 6-phosphate + Protein histidine in the cytosol. rxn07486 (EC 2.7.1.69), encoded by spm:spyM18_2016 or spz:M5005_Spy0148 or spy:SPy_1952 or spz:M5005_Spy0150 or vpn:A21D_03954 or spy:SPy_0175 or pih:UB51_09680 or spy:SPy_1950 or spy:SPy_1949.
- H2O + L-Ascorbate 6-phosphate ⇌ 3-keto-L-gulonate-6-phosphate in the cytosol. L-ascorbate 6-phosphate lactonase (EC 3.1.1.-), encoded by spy:SPy_0182.

Lysine degradation
- Acetoacetate + Butyryl-CoA ⇌ Butyrate + Acetoacetyl-CoA in the cytosol. Butanoyl-CoA:acetoacetate CoA-transferase (EC 2.8.3.9), encoded by spy:SPy_0142 or spy:SPy_1639 or spy:SPy_0141 or spy:SPy_1638.
- 5-Oxopentanoate + H2O + NAD ⇌ Glutarate + NADH + 2 H+ in the cytosol. glutarate-semialdehyde:NAD+ oxidoreductase (EC 1.2.1.20), encoded by spy:SPy_1067.

Biosynthesis of unsaturated fatty acids
- 3-Oxostearoyl-CoA + NADPH + H+ ⇌ 3-Hydroxystearoyl-CoA + NADP in the cytosol. rxn07573 (EC 1.1.1.-), encoded by spy:SPy_1749 or spy:SPy_0440.

Retinol metabolism
- Retinol + NAD ⇌ Retinal + NADH + H+ in the cytosol. Retinol Dehydrogenase (EC 1.1.1.1, 1.1.1.105), encoded by std:SPPN_10495 or anp:FK178_02555 or spy:SPy_0044.

Tryptophan metabolism
- Indole-3-acetamide + H2O → Indoleacetate + NH3 in the cytosol. Indole Acetamide Hydrolase (EC 3.5.1.4), encoded by vei:Veis_0353 or lagg:B0E33_10030 or spy:SPy_0902.
- o-Aminomuconate + H2O → NH3 + 4-Oxalocrotonate in the cytosol. 2-Aminomuconate Aminohydrolase (EC 3.5.99.5), encoded by lyt:DWG18_05825.

superpathway of seleno-compound metabolism
- Selenide + O-Acetyl-L-serine ⇌ Selenocysteine + Acetate in the cytosol. O3-Acetyl-L-serine acetate-lyase (adding hydrogen sulfide) (EC 2.5.1.47), encoded by spy:SPy_1618.

Biosynthesis of vancomycin group antibiotics
- (S)-4-Hydroxymandelate + FMN ⇌ 4-Hydroxybenzoylformate + FMNH2 in the cytosol. rxn04482, encoded by noe:CLI64_13360.

Lipopolysaccharide biosynthesis
- KDO + CTP → CMP-KDO + PPi + H+ in the cytosol. CTP:3-deoxy-D-manno-octulosonate cytidylyltransferase (EC 2.7.7.38), encoded by lyj:FKV23_08795.

enterobacterial common antigen biosynthesis
- UDP-N-acetylglucosamine + Undecaprenylphosphate ⇌ Undecaprenyl diphospho N-acetyl-glucosamine + UMP in the cytosol. Udp-N-Acetyl-D-Glucosamine:Undecaprenyl-Phosphate N-Acetyl-D-Glucosamine Phosphotransferase (EC 2.7.8.33), encoded by spya:A20_0286.

Valine, leucine and isoleucine biosynthesis
- Pyruvate + L-Valine ⇌ L-Alanine + 3-Methyl-2-oxobutanoate in the cytosol. Valine--Pyruvate Aminotransferase (EC 2.6.1.66), encoded by spy:SPy_1779.
- Pyruvate + H+ + 2-Oxobutyrate ⇌ 2-Aceto-2-hydroxybutanoate + CO2 in the cytosol. Pyruvate:2-Oxobutanoate Acetaldehydetransferase (Decarboxylating) (EC 2.2.1.6), no gene assigned.

Cyanoamino acid metabolism
- H2O + (R)-Prunasin ⇌ Mandelonitrile + ALPHA-D-GLUCOSE in the cytosol. (R)-Prunasin beta-D-glucohydrolase (EC 3.2.1.118), encoded by spy:SPy_1599 or noa:BKM31_32915.
- (R)-Prunasin + ALPHA-D-GLUCOSE ⇌ (R)-Amygdalin + H2O in the cytosol. amygdalin beta-glucosidase (EC 3.2.1.117), encoded by spy:SPy_1599 or noa:BKM31_32915.

Lipoic acid metabolism
- (R)-Lipoic acid + ATP → PPi + Lipoyl-AMP in the cytosol. ATP:lipoate adenylyltransferase (EC 2.7.7.63), encoded by spy:SPy_1033 or spy:SPy_1214 or plh:VT85_09320.
- Lipoyl-AMP + Apoprotein ⇌ Protein N6-(lipoyl)lysine + AMP + 2 H+ in the cytosol. rxn07585 (EC 2.7.7.63), encoded by spy:SPy_1033 or spy:SPy_1214 or plh:VT85_09320.

Sphingolipid metabolism
- Sulfatide + H2O ⇌ Cerebroside + Sulfate + H+ in the cytosol. Sulfatide sulfohydrolase (EC 3.1.6.1, 3.1.6.8), encoded by vir:X953_15095.
- LacCer + H2O ⇌ alpha-D-Galactose + Glucocerebroside in the cytosol. R06099 (EC 3.2.1.23), encoded by spy:SPy_1586.

Steroid hormone biosynthesis
- Estrone 3-sulfate + H2O → Estrone + Sulfate + H+ in the cytosol. Estrone 3-sulfate sulfohydrolase (EC 3.1.6.1, 3.1.6.2), encoded by vir:X953_15095.

cyanate degradation
- H+ + H2CO3 ⇌ H2O + CO2 in the cytosol. Carbonic acid hydro-lyase (EC 4.2.1.1), encoded by spy:SPy_0237.

Biosynthesis of ansamycins
- Aminofructose 6-phosphate + ribose-5-phosphate ⇌ Iminoerythrose 4-phosphate + Sedoheptulose7-phosphate in the cytosol. 1-deoxy-1-imino-D-erythrose 4-phosphate synthase (EC 2.2.1.1), encoded by spy:SPy_1676 or apv:Apar_0129.

lactose degradation II
- 3-Ketolactose + H2O ⇌ 3-Keto-beta-D-galactose + beta-D-Glucose in the cytosol. 3-Ketolactose Hydrolase (EC 3.2.1.23), encoded by spy:SPy_1586.

Bisphenol degradation
- 4-Hydroxyphenylacetate + H2O ⇌ Acetate + Quinol in the cytosol. aryl-ester hydrolase (EC 3.1.1.-, 3.1.1.2), no gene assigned.

capsaicin biosynthesis
- Isobutyryl-CoA + 9 NADPH + 8 H+ + 2 Malonyl-acyl-carrierprotein- ⇌ (E)-8-methyl-6-nonenoate + 5 H2O + 9 NADP + CoA + 2 ACP in the cytosol. rxn41088_c, no gene assigned.
- 3 H2O + H+ + Isobutyryl-CoA + 2 Malonyl-acyl-carrierprotein- ⇌ 4 O2 + CoA + 2 ACP + (E)-8-methyl-6-nonenoate in the cytosol. RXN-8926, no gene assigned.

4-aminophenol degradation
- p-Aminophenol + H2O + H+ ⇌ NH3 + Quinol in the cytosol. benzene-1,4-diol synthase (EC 3.5.4.-), no gene assigned.

assimilatory sulfate reduction II
- 6 Oxidized-ferredoxins + 3 H2O + H2S ⇌ 6 Reduced-ferredoxins + 6 H+ + Sulfite in the cytosol. SULFITE-REDUCTASE-FERREDOXIN-RXN (EC 1.8.7.1), no gene assigned.

iron reduction and absorption
- 2 Fe2+ [extracellular] ⇌ 2 Fe2+ [cytosol]. RXN-9458.ce, no gene assigned.

Tropane, piperidine and pyridine alkaloid biosynthesis
- H2O + NAD + L-Lysine ⇌ Allysine + NADH + NH3 + H+ in the cytosol. L-Lysine:NAD+ 6-oxidoreductase (deaminating) (EC 1.4.1.18), no gene assigned.

superpathway of branched chain amino acid biosynthesis
- L-Threonine ⇌ H2O + 2-Aminobut-2-enoate in the cytosol. rxn45899_c, no gene assigned.

nitrate reduction V (assimilatory)
- 3 NADH-P-OR-NOP + 4 H+ + Nitrite ⇌ 3 NAD(P)+ + 2 H2O + NH3 in the cytosol. Nitrite reductase (NAD(P)H) (EC 1.7.1.4), no gene assigned.

L-lysine biosynthesis I
- Pyruvate + L-Aspartate4-semialdehyde → Dihydrodipicolinate + 2 H2O + H+ in the cytosol. L-Aspartate-4-Semialdehyde Hydro-Lyase (Adding Pyruvate And Cyclizing) (EC 4.2.1.52), no gene assigned.

2-amino-3-carboxymuconate semialdehyde degradation to glutaryl-CoA
- NAD + 2-Oxoadipate ⇌ (3E)-2-oxohex-3-enedioate + NADH + H+ in the cytosol. rxn44063_c, no gene assigned.

rubber biosynthesis
- Isopentenyldiphosphate + Farnesyldiphosphate → trans,trans,cis-Geranylgeranyl diphosphate + PPi + H+ in the cytosol. Farnesyl Diphosphate:Isopentenyl Diphosphate Farnesyl Cistransferase (EC 2.5.1.-), no gene assigned.

nitrate reduction I (denitrification)
- Nitrite [extracellular] + Nitrate [extracellular] ⇌ Nitrite [cytosol] + Nitrate [cytosol]. Trans-Rxn0-239.Cp, no gene assigned.

poly(ribitol phosphate) wall teichoic acid biosynthesis I (B. subtilis)
- UDP-N-acetyl-D-mannosamine + Undecaprenyl diphospho N-acetyl-glucosamine ⇌ N-Acetyl-beta-D-mannosaminyl-1,4-N-acetyl-D- glucosaminyldiphosphoundecaprenol + UDP in the cytosol. Udp-N-Acetyl-D-Mannosamine:N-Acetyl-Beta-D-Glucosaminyldiphosphoundecaprenol Beta-1,4-N-Acetylmannosaminyltransferase (EC 2.4.1.187), no gene assigned.

L-methionine biosynthesis IV (archaea)
- 3 H+ + H2S + L-Aspartate4-semialdehyde + 2 Reduced-ferredoxins ⇌ H2O + Homocysteine + 2 Oxidized-ferredoxins in the cytosol. rxn41427_c (EC 2.8.1.m), no gene assigned.

L-lysine degradation XI (mammalian)
- H2O + Allysine + NAD(P)+ ⇌ 2 H+ + L-2-Aminoadipate + NADH-P-OR-NOP in the cytosol. L-Alpha-Aminoadipate Delta-Semialdehyde:Nad+ Oxidoreductase (EC 1.2.1.31), no gene assigned.

hydrogen production I
- 2 H2 + NAD + 2 Oxidized-ferredoxins ⇌ NADH + 3 H+ + 2 Reduced-ferredoxins in the cytosol. bifurcating [FeFe] hydrogenase (EC 1.12.1.4), no gene assigned.

pyoverdine I biosynthesis
- 2 N5-formyl-N5-hydroxy-L-ornithine + 11 ATP + L-Glutamate + L-Lysine + L-Arginine + 2 L-Serine + L-Tyrosine + 2 L-Threonine + L-2,4-Diaminobutyrate ⇌ ferribactin + H2O + 11 PPi + 11 AMP + 22 H+ in the cytosol. rxn42091_c, no gene assigned.
- 2 N5-formyl-N5-hydroxy-L-ornithine + L-Glutamate + L-Lysine + L-Arginine + 2 L-Serine + L-Tyrosine + 2 L-Threonine + L-2,4-Diaminobutyrate ⇌ ferribactin + 12 H2O in the cytosol. RXN-11126, no gene assigned.

nitrogen fixation I (ferredoxin)
- N2 + 16 H2O + 16 ATP + 8 Reduced-ferredoxins ⇌ 16 ADP + 16 Phosphate + 2 NH3 + 6 H+ + H2 + 8 Oxidized-ferredoxins in the cytosol. NITROGENASE-RXN (EC 1.18.6.1), no gene assigned.

nitrite-dependent anaerobic methane oxidation
- 2 NO ⇌ O2 + N2 in the cytosol. R09996, no gene assigned.

1,3-propanediol biosynthesis (engineered)
- D-Glucose [extracellular] + H+ [extracellular] ⇌ D-Glucose [cytosol] + H+ [cytosol]. D-glucose transport in via proton symport (periplasm), no gene assigned.

nitrogen fixation II (flavodoxin)
- H2O + ATP + 7 H+ + N2 + 6 Reduced-flavodoxins ⇌ ADP + Phosphate + 2 NH3 + 6 Oxidized-flavodoxins in the cytosol. Reduced Flavodoxin:Dinitrogen Oxidoreductase (Atp-Hydrolysing) (EC 1.19.6.1), no gene assigned.